MetaDraft reactions usr-iYL1228 in Lactiplantibacillus plantarum WCFS1
Subsystem of MD3_refined (SystemsBioinformatics/pub-data), a genome-scale metabolic model of Lactiplantibacillus plantarum WCFS1. It holds 15 reactions and 9 genes.

1. Ribitol dehydrogenase (RBTDG), EC 1.1.1.56
   NAD+ + Ribitol ⇌ H+ + NADH + D-Ribulose  (cytosol)
   Genes: lp_3110

2. Glutarate-semialdehyde:NAD+ oxidoreductase (OXPTNDH), EC 1.2.1.20
   H2O + NAD+ + 5-Oxopentanoate ⇌ Glutarate + 2 H+ + NADH  (cytosol)
   Genes: lp_3092

3. 4 hydroxyphenylacetate 3 monooxygenase nadh (HPA3MO), EC 1.14.14.9
   4-Hydroxyphenylacetate + H+ + NADH + O2 → 3-4-Dihydroxyphenylacetate + H2O + NAD+  (cytosol)
   Genes: lp_0070

4. Succinate-semialdehyde dehydrogenase (NADP) (SSALy), EC 1.2.1.16, 1.2.1.79
   H2O + NADP+ + Succinic semialdehyde → 2 H+ + NADPH + Succinate  (cytosol)
   Genes: lp_3092

5. Selenocysteine synthase (SELCYSS), EC 2.9.1.1
   Selenophosphate + L-Seryl-tRNA(Sec) → H+ + Phosphate + L-Selenocysteinyl-tRNA(Sec)  (cytosol)
   Genes: lp_0251

6. 1,3-propanediol dehydrogenase (13PPDH), EC 1.1.1.202
   3-Hydroxypropanal + H+ + NADH → 1,3-Propanediol + NAD+  (cytosol)
   Genes: lp_3051

7. 3-oxoadipate enol-lactone hydrolase (OXOAEL), EC 3.1.1.24
   5-Oxo-4,5-dihydrofuran-2-acetate + H2O → 3-Oxoadipate + H+  (cytosol)
   Genes: lp_0122

8. Succinate-semialdehyde dehydrogenase (NAD) (SSALx), EC 1.2.1.16, 1.2.1.24
   H2O + NAD+ + Succinic semialdehyde → 2 H+ + NADH + Succinate  (cytosol)
   Genes: lp_3092

9. Beta-glucoside kinase (BGLK)
   ATP + Cellobiose + H2O → ADP + D-Glucose 6-phosphate + D-Glucose + H+  (cytosol)
   Genes: lp_0441

10. 2-hydroxyhepta-2,4-diene-1,7-dioate isomerase (HHDDI)
   2-Hydroxyhepta-2-4-dienedioate ⇌ 2-Oxohept-3-ene-1,7-dioate  (cytosol)
   Genes: lp_0931

11. Ribonucleoside-triphosphate reductase (CTP) (flavodoxin) (RNTR3c)
   CTP + Flavodoxin (reduced) - obsolete → DCTP + Flavodoxin (oxidized) - obsolete + H2O  (cytosol)
   Genes: lp_1477

12. Flavodoxin reductase (NADPH) (FLDR), EC 1.19.1.1
   Flavodoxin (oxidized) - obsolete + H+ + NADPH → Flavodoxin (reduced) - obsolete + NADP+  (cytosol)
   Genes: lp_1477

13. Ribonucleoside-triphosphate reductase (UTP) (flavodoxin) (RNTR4c)
   Flavodoxin (reduced) - obsolete + UTP → DUTP + Flavodoxin (oxidized) - obsolete + H2O  (cytosol)
   Genes: lp_1477

14. Ribonucleoside-triphosphate reductase (GTP) (flavodoxin) (RNTR2c)
   Flavodoxin (reduced) - obsolete + GTP → DGTP + Flavodoxin (oxidized) - obsolete + H2O  (cytosol)
   Genes: lp_1477

15. Ribonucleoside-triphosphate reductase (ATP) (flavodoxin) (RNTR1c)
   ATP + Flavodoxin (reduced) - obsolete → DATP + Flavodoxin (oxidized) - obsolete + H2O  (cytosol)
   Genes: lp_1477